EMBL GEMs Vibrio fischeri ES114: Arginine and proline metabolism
Organism: Vibrio fischeri ES114
26 reactions and 24 genes.
The model file names no subsystems; reactions are grouped by the subsystem or pathway that their identifiers have in BiGG, VMH, KEGG or MetaCyc, so a group may be only a fragment of its pathway.

- N2-Acetyl-L-ornithine + H2O → Acetate + Ornithine in the cytosol. Acetylornithine deacetylase (EC 3.5.1.16), encoded by YP_205690.1.
- Carbamoyl phosphate + Ornithine ⇌ L-Citrulline + H+ + Phosphate in the cytosol. Ornithine carbamoyltransferase (EC 2.1.3.3), encoded by YP_203790.1.
- L-Aspartate + ATP + L-Citrulline → AMP + N(omega)-(L-Arginino)succinate + H+ + Diphosphate in the cytosol. Argininosuccinate synthase (EC 6.3.4.5), encoded by YP_205686.1 or YP_205687.1.
- N(omega)-(L-Arginino)succinate ⇌ L-Arginine + Fumarate in the cytosol. Argininosuccinate lyase (EC 4.3.2.1), encoded by YP_205686.1.
- L-Arginine + H+ → Agmatine + CO2 in the cytosol. Arginine decarboxylase (EC 4.1.1.19), encoded by YP_206798.1.
- Agmatine + H2O → Putrescine + Urea in the cytosol. Agmatinase (EC 3.5.3.11), encoded by YP_206797.1.
- 2-Oxoglutarate + Putrescine → 4-Aminobutanal + L-Glutamate in the cytosol. Putrescine Transaminase (EC 2.6.1.82), no gene assigned.
- Acetyl-CoA + L-Glutamate → N-Acetyl-L-glutamate + CoA + H+ in the cytosol. N-acetylglutamate synthase (EC 2.3.1.1), encoded by YP_203968.1.
- N-Acetyl-L-glutamate + ATP → N-Acetyl-L-glutamyl 5-phosphate + ADP in the cytosol. Acetylglutamate kinase (EC 2.7.2.8), encoded by YP_205688.1.
- N-Acetyl-L-glutamate 5-semialdehyde + NADP+ + Phosphate ⇌ N-Acetyl-L-glutamyl 5-phosphate + H+ + NADPH in the cytosol. N-acetyl-g-glutamyl-phosphate reductase (EC 1.2.1.38), encoded by YP_205689.1.
- N2-Acetyl-L-ornithine + 2-Oxoglutarate ⇌ N-Acetyl-L-glutamate 5-semialdehyde + L-Glutamate in the cytosol. Acetylornithine transaminase (EC 2.6.1.11), encoded by YP_205667.1.
- N-Acetyl-L-glutamate 5-semialdehyde + H2O → Acetate + L-Glutamate 5-semialdehyde in the cytosol. N-acetylornithine deacetylase, encoded by YP_205690.1.
- L-Glutamate 5-semialdehyde → 1-Pyrroline-5-carboxylate + H+ + H2O in the cytosol. L-glutamate 5-semialdehyde dehydratase (spontaneous), spontaneous (no gene).
- 1-Pyrroline-5-carboxylate + 2 H2O + NAD+ → L-Glutamate + H+ + NADH in the cytosol. 1-pyrroline-5-carboxylate dehydrogenase (EC 1.5.1.12), encoded by YP_206790.2.
- ATP + L-Glutamate → ADP + L-Glutamate 5-phosphate in the cytosol. Glutamate 5-kinase (EC 2.7.2.11), encoded by YP_204123.1.
- L-Glutamate 5-phosphate + H+ + NADPH → L-Glutamate 5-semialdehyde + NADP+ + Phosphate in the cytosol. Glutamate-5-semialdehyde dehydrogenase (EC 1.2.1.41), encoded by YP_204124.1.
- 1-Pyrroline-5-carboxylate + 2 H+ + NADPH → NADP+ + L-Proline in the cytosol. Pyrroline-5-carboxylate reductase (EC 1.5.1.2), encoded by YP_203812.1.
- FAD + L-Proline → 1-Pyrroline-5-carboxylate + FADH2 + H+ in the cytosol. Proline dehydrogenase (EC 1.5.99.8), encoded by YP_206790.2.
- L-Arginine + Succinyl-CoA → CoA + H+ + N2-Succinyl-L-arginine in the cytosol. Arginine succinyltransferase (EC 2.3.1.109), encoded by YP_205666.1.
- 2 H+ + 2 H2O + N2-Succinyl-L-arginine → CO2 + 2 Ammonium + N2-Succinyl-L-ornithine in the cytosol. Succinylarginine dihydrolase (EC 3.5.3.23), encoded by YP_205667.1 or YP_206805.1.
- 2-Oxoglutarate + N2-Succinyl-L-ornithine → L-Glutamate + N2-Succinyl-L-glutamate 5-semialdehyde in the cytosol. Succinylornithine transaminase (EC 2.6.1.81), encoded by YP_205667.1.
- H2O + NAD+ + N2-Succinyl-L-glutamate 5-semialdehyde → 2 H+ + NADH + N2-Succinyl-L-glutamate in the cytosol. Succinylglutamic semialdehyde dehydrogenase (EC 1.2.1.71), encoded by YP_205665.1.
- H2O + N2-Succinyl-L-glutamate → L-Glutamate + Succinate in the cytosol. Succinylglutamate desuccinylase (EC 3.5.1.96), encoded by YP_204621.1.
- H2O + L-Prolinylglycine → Glycine + L-Proline in the cytosol. Aminopeptidase (pro-gly), encoded by YP_203796.1 or YP_204007.1 or YP_204119.1 or YP_204665.1.
- L-Arginine + H+ → Agmatine + CO2 in the periplasm. Arginine decarboxylase (EC 4.1.1.19), encoded by YP_206798.1.
- 2 ATP + L-Glutamine + H2O + Bicarbonate → 2 ADP + Carbamoyl phosphate + L-Glutamate + 2 H+ + Phosphate in the cytosol. Carbamoyl-phosphate synthase (glutamine-hydrolysing) (EC 6.3.5.5), encoded by YP_203855.1 or YP_203856.1 or (YP_203855.1 and YP_203856.1).

Genes: YP_205688.1, YP_203968.1, YP_205690.1, YP_205667.1, YP_206797.1, YP_205689.1, YP_203796.1, YP_204007.1, YP_204119.1, YP_204665.1, YP_206798.1, YP_205686.1, YP_205687.1, YP_205666.1, YP_203855.1, YP_203856.1, YP_204124.1, YP_204123.1, YP_203790.1, YP_206790.2, YP_203812.1, YP_206805.1, YP_204621.1, YP_205665.1